Thiamine metabolism in Saccharomyces cerevisiae S288C
Subsystem of Results_151006_Aerobic_0.25_iMM904_NADcorrected_1127_FTHFLm_g (tlawrence3/Tasmanian-Devil), a genome-scale metabolic model of Saccharomyces cerevisiae S288C. It holds 5 reactions.
The model file names no subsystems; reactions are grouped by the subsystem or pathway that their identifiers have in BiGG, VMH, KEGG or MetaCyc, so a group may be only a fragment of its pathway.

- 5 amino 1 5 phospho D ribosyl imidazole + 2 H -> 4 Amino 5 hydroxymethyl 2 methylpyrimidine + Glycolaldehyde + Phosphate in the cytosol. 4 amino 5 hydroxymethyl 2 methylpyrimidine synthetase, no gene assigned.
- H2O + Thiamin_monophosphate -> Phosphate + Thiamin in the cytosol. Thiamin phosphatase (EC 3.1.3.2), no gene assigned.
- H2O + Thiamin -> 4 Amino 5 hydroxymethyl 2 methylpyrimidine + 4 Methyl 5 2 hydroxyethyl thiazole + H in the cytosol. Thiaminase (EC 3.5.99.2), no gene assigned.
- O Acetyl L homoserine + L_Cysteine + Glycine + H + D Xylulose 5 phosphate -> 4_Aminobutanoate + 4 Methyl 5 2 phosphoethyl thiazole + Acetate + CO2 + 3 H2O + Ammonium + Pyruvate in the cytosol. Thiazole phosphate synthesis  xylulose 5 phosphate   yeast specific, no gene assigned.
- O Acetyl L homoserine + L_Cysteine + Glycine + H + alpha D Ribose 5 phosphate -> 4_Aminobutanoate + 4 Methyl 5 2 phosphoethyl thiazole + Acetate + CO2 + 3 H2O + Ammonium + Pyruvate in the cytosol. Thiazole phosphate synthesis  ribose 5 phosphate   yeast specifc, no gene assigned.